Sedimentibacter.8_gf (freiburgermsu/MSCommunity): genome-scale metabolic model of an organism or community that the file does not name
File Sedimentibacter.8_gf.xml in the GitHub repository freiburgermsu/MSCommunity.
kbase_compartment_data_c0: {'pH': 7, 'potential': 0, 'compartmentIndex': '0'}
kbase_compartment_data_e0: {'pH': 7, 'potential': 0, 'compartmentIndex': '0'}

The model has 1056 reactions, 988 metabolites and 519 genes. Metabolites by compartment: cytosol 883, extracellular 105.
The model file names no subsystems; reactions are grouped by the subsystem or pathway that their identifiers have in BiGG, VMH, KEGG or MetaCyc, so a group may be only a fragment of its pathway.

Subsystems (reactions, genes):
- Reactions with no subsystem: 197, 141
- Transport: 114, 74
- Exchange and demand reactions: 108, 0
- Purine metabolism: 59, 28
- Pyrimidine metabolism: 54, 28
- Fatty acid biosynthesis: 33, 8
- Porphyrin and chlorophyll metabolism: 29, 15
- Glycine, serine and threonine metabolism: 26, 23
- Arginine and proline metabolism: 19, 15
- Phenylalanine, tyrosine and tryptophan biosynthesis: 17, 10
- Cysteine and methionine metabolism: 15, 11
- Histidine metabolism: 15, 11
- Alanine, aspartate and glutamate metabolism: 15, 18
- Glycolysis / Gluconeogenesis: 14, 17
- Pantothenate and CoA biosynthesis: 14, 6
- Fatty acid elongation: 13, 3
- Valine, leucine and isoleucine biosynthesis: 13, 8
- Nicotinate and nicotinamide metabolism: 13, 8
- Terpenoid backbone biosynthesis: 12, 7
- Pyruvate metabolism: 12, 8
- Galactose metabolism: 11, 6
- Lysine biosynthesis: 11, 8
- Amino sugar and nucleotide sugar metabolism: 11, 9
- Pentose phosphate pathway: 11, 10
- One carbon pool by folate: 10, 7
- Citrate cycle (TCA cycle): 9, 9
- Valine, leucine and isoleucine degradation: 9, 6
- Pentose and glucuronate interconversions: 8, 6
- Butanoate metabolism: 8, 6
- Ubiquinone and other terpenoid-quinone biosynthesis: 8, 2
- Vitamin B6 metabolism: 8, 2
- Glyoxylate and dicarboxylate metabolism: 7, 2
- Propanoate metabolism: 7, 7
- biotin biosynthesis I: 7, 5
- Peptidoglycan biosynthesis: 6, 4
- Starch and sucrose metabolism: 6, 3
- molybdenum cofactor biosynthesis: 6, 6
- Tryptophan metabolism: 5, 3
- Streptomycin biosynthesis: 4, 4
- Methane metabolism: 4, 3
- Nitrogen metabolism: 4, 2
- Glycerolipid metabolism: 4, 4
- Glycerophospholipid metabolism: 4, 1
- Cyanoamino acid metabolism: 4, 0
- Phenylalanine metabolism: 3, 4
- Fatty Acid Degradation: 3, 2
- Riboflavin metabolism: 3, 2
- Lysine degradation: 3, 3
- D-Glutamine and D-glutamate metabolism: 3, 3
- Synthesis and degradation of ketone bodies: 3, 1
- beta-Alanine metabolism: 3, 1
- staphyloxanthin biosynthesis: 3, 1
- superpathway of chorismate metabolism: 3, 0
- Biosynthesis of unsaturated fatty acids: 3, 0
- Benzoate degradation: 2, 2
- Folate biosynthesis: 2, 2
- Carbon fixation in photosynthetic organisms: 2, 3
- Aminobenzoate degradation: 2, 2
- Lipoic acid metabolism: 2, 1
- fructoselysine and psicoselysine degradation: 2, 2
- Fructose and mannose metabolism: 2, 2
- Glutathione metabolism: 2, 3
- D-Alanine metabolism: 2, 3
- Thiamine metabolism: 2, 2
- Sulfur metabolism: 2, 1
- long-chain fatty acid activation: 2, 1
- muropeptide degradation: 2, 1
- Ascorbate and aldarate metabolism: 2, 0
- Biosynthesis of siderophore group nonribosomal peptides: 1, 1
- (aminomethyl)phosphonate degradation: 1, 2
- Taurine and hypotaurine metabolism: 1, 1
- poly(ribitol phosphate) wall teichoic acid biosynthesis I (B. subtilis): 1, 1
- L-lysine biosynthesis I: 1, 1
- superoxide radicals degradation: 1, 1
- rubber biosynthesis: 1, 1
- heterolactic fermentation: 1, 1
- Tyrosine metabolism: 1, 1
- acetoin degradation: 1, 2
- ophiobolin F biosynthesis: 1, 2
- enterobacterial common antigen biosynthesis: 1, 1
- Styrene degradation: 1, 1
- sedoheptulose bisphosphate bypass: 1, 1
- pentose phosphate pathway (oxidative branch) I: 1, 1
- Xylene degradation: 1, 1
- reductive acetyl coenzyme A pathway I (homoacetogenic bacteria): 1, 1
- pyruvate fermentation to acetate and lactate I: 1, 3
- bis(tungstenpterin) cofactor biosynthesis: 1, 3
- prenylated FMNH2 biosynthesis: 1, 1
- Carotenoid biosynthesis: 1, 1
- methylerythritol phosphate pathway I: 1, 1
- 4-hydroxyphenylacetate degradation: 1, 1
- Entner-Doudoroff pathway III (semi-phosphorylative): 1, 1
- thioredoxin pathway: 1, 1
- thiazole biosynthesis I (facultative anaerobic bacteria): 1, 1
- glycogen degradation I: 1, 1
- thiazole component of thiamine diphosphate biosynthesis I: 1, 1
- aminopropanol phosphate biosynthesis II: 1, 0
- L-lysine degradation VII: 1, 0
- Biomass and maintenance functions: 1, 0
- superpathway of purines degradation in plants: 1, 0
- superpathway of phospholipid biosynthesis I (bacteria): 1, 0
- vancomycin resistance I: 1, 0

Biomass reaction GramNegativeBiomass: 0.0185166 DNA + 0.520917 Protein + 0.0580167 mRNA + 0.00665309 CoA + 0.00665309 ACP + 0.00665309 NAD + 0.00665309 NADP + 0.00665309 K+ + 0.00665309 Mg + 0.00665309 fe3 + 0.00665309 Ca2+ + 0.00665309 Cl- + 0.00665309 Co2+ + 0.00665309 Cu2+ + 0.00665309 FAD + 0.00665309 Fe2+ + 0.00665309 Mn2+ + 0.00665309 Sulfate + 0.00665309 Zn2+ + 0.00665309 Pyridoxal phosphate + 0.00665309 Riboflavin + 0.00665309 S-Adenosyl-L-methionine + 0.00665309 10-Formyltetrahydrofolate + 0.00665309 Tetrahydrofolate + 0.00665309 5-Methyltetrahydrofolate + 0.00665309 GSH + 0.00665309 Heme + 0.00665309 Siroheme + 0.00665309 Spermidine + 0.00665309 Putrescine + 0.00665309 TPP + 0.00665309 Ubiquinone-8 + 0.00665309 2-Demethylmenaquinone 8 + 0.00665309 Menaquinone 8 + 0.00665309 Calomide + 0.00665309 BIOT + 0.00665309 FMN + 0.00665309 UDP-N-acetylglucosamine + 0.0225795 Stearoylcardiolipin (B. subtilis) + 0.0225795 Phosphatidylglycerol dioctadecanoyl + 0.0225795 phosphatidylethanolamine dioctadecanoyl + 0.00300115 Stearoyllipoteichoic acid (n=24), linked, unsubstituted + 0.00300115 Stearoyllipoteichoic acid (n=24), linked, glucose substituted + 0.00300115 Stearoyllipoteichoic acid (n=24), linked, N-acetyl-D-glucosamine + 0.00300115 Stearoyllipoteichoic acid (n=24), linked, D-alanine substituted + 0.00300115 glycerol teichoic acid (n=45), linked, unsubstituted + 0.00300115 glycerol teichoic acid (n=45), linked, D-ala substituted + 0.00300115 glycerol teichoic acid (n=45), linked, glucose substituted + 0.00300115 tcam + 0.00300115 Bactoprenyl diphosphate + 0.00300115 Peptidoglycan polymer (n subunits) + 40 ATP + 40 H2O => 0.00665309 apo-ACP + 39.9933 Phosphate + 0.00665309 Dimethylbenzimidazole + 0.00665309 Cobinamide + 0.0120046 Peptidoglycan polymer (n-1 subunits) + 40 ADP + 40 H+ + Biomass